One subsystem of 1075106.4 (emmamglass/ProbioticsAndWomensHealth), a genome-scale metabolic model of Bifidobacterium animalis subsp. lactis BLC1: 11 reactions and 14 genes.
The model file names no subsystems; reactions are grouped by the subsystem or pathway that their identifiers have in BiGG, VMH, KEGG or MetaCyc, so a group may be only a fragment of its pathway.
The model names genes by KEGG entries, such as spos:DV702_10005. These are probably homologs, not this organism's own genes.

- N-acetyl-LL-2,6-diaminopimelate + 2-Oxoglutarate ⇌ L-2-Acetamido-6-oxopimelate + L-Glutamate in the cytosol. Acetyl-L,L-diaminopimelate aminotransferase (EC 2.6.1.-), encoded by spos:DV702_10005.
- N-Succinyl-L-2,6-diaminopimelate + 2-Oxoglutarate ⇌ N-Succinyl-L-2-amino-6-oxopimelate + L-Glutamate in the cytosol. N-Succinyl-L-2,6-Diaminoheptanedioate:2-Oxoglutarate Amino-Transferase (EC 2.6.1.17), encoded by bla:BLA_1248.
- L-2-Aminoadipate + 2-Oxoglutarate ⇌ 2-Oxoadipate + L-Glutamate in the cytosol. 2-Aminoadipic Aminotransferase (EC 2.6.1.39), encoded by abac:LuPra_01103.
- H2O + Succinyl-CoA + tetrahydrodipicolinate ⇌ N-Succinyl-L-2-amino-6-oxopimelate + CoA in the cytosol. Succinyl-Coa:2,3,4,5-Tetrahydropyridine-2,6-Dicarboxylate N-Succinyltransferase (EC 2.3.1.117), encoded by bla:BLA_1073.
- N-Succinyl-L-2,6-diaminopimelate + H2O ⇌ Succinate + LL-2,6-Diaminopimelate in the cytosol. N-Succinyl-LL-2,6-diaminoheptanedioate amidohydrolase (EC 3.5.1.18), encoded by sgw:D7D53_09680 or blc:Balac_0300.
- LL-2,6-Diaminopimelate ⇌ meso-2,6-Diaminopimelate in the cytosol. DAPE (EC 5.1.1.7), encoded by blc:Balac_1262.
- meso-2,6-Diaminopimelate + UDP-N-acetylmuramoyl-L-alanyl-D-glutamate + ATP → UDP-N-acetylmuramoyl-L-alanyl-D-gamma-glutamyl-meso-2-6-diaminopimelate + ADP + Phosphate + H+ in the cytosol. Udp-N-Acetylmuramoyl-L-Alanyl-D-Glutamate:(L)-Meso-2,6-Diaminoheptanedioate Gamma-Ligase (Adp-Forming) (EC 6.3.2.13), encoded by bka:AH68_07330 or dye:EO087_08920.
- Ala-Ala + ATP + UDP-N-acetylmuramoyl-L-alanyl-D-gamma-glutamyl-meso-2-6-diaminopimelate ⇌ UDP-N-acetylmuramoyl-L-alanyl-D-glutamyl-6-carboxy-L-lysyl-D-alanyl- D-alanine + ADP + Phosphate + H+ in the cytosol. UDP-N-acetylmuramoyl-L-alanyl-D-glutamyl-meso-2,6-diaminopimeloyl-D-alanyl-D-alanine synthetase (EC 6.3.2.10, 6.3.2.15), encoded by net:Neut_0908 or bla:BLA_0780.
- H+ + meso-2,6-Diaminopimelate → L-Lysine + CO2 in the cytosol. DAP-decarboxylase (EC 4.1.1.20), encoded by bla:BLA_0617 or caer:CSV91_01285.
- tetrahydrodipicolinate + NAD ⇌ Dihydrodipicolinate + NADH + H+ in the cytosol. (S)-2,3,4,5-tetrahydropyridine-2,6-dicarboxylate:NAD(P)+ oxidoreductase (EC 1.3.1.26), encoded by bla:BLA_0535.
- NADP + tetrahydrodipicolinate ⇌ NADPH + H+ + Dihydrodipicolinate in the cytosol. (S)-2,3,4,5-tetrahydropyridine-2,6-dicarboxylate:NAD(P)+ oxidoreductase (EC 1.3.1.26), encoded by bla:BLA_0535.

Subsystem: Lysine biosynthesis